Gut microbiome atlas model msp_0760, a genome-scale metabolic model of Clostridium sp. 29 15 & CAG:265 (metagenomic species pangenome msp_0760): subsystems with one or two reactions
The model file names no subsystems; reactions are grouped by the subsystem or pathway that their identifiers have in BiGG, VMH, KEGG or MetaCyc, so a group may be only a fragment of its pathway.

(aminomethyl)phosphonate degradation
- H2O + PPi → 2 Phosphate + 2 H+ in the cytosol. Pyrophosphate phosphohydrolase (EC 3.6.1.1), no gene assigned.

pyruvate fermentation to acetate and lactate I
- NAD + CoA + Pyruvate → NADH + CO2 + Acetyl-CoA in the cytosol. pyruvate:NAD+ 2-oxidoreductase (CoA-acetylating) (EC 1.2.4.1, 1.8.1.4, 2.3.1.12, 1.2.1.51), no gene assigned.

Taurine and hypotaurine metabolism
- Phosphate + Acetyl-CoA + H+ ⇌ CoA + Acetylphosphate in the cytosol. Acetyl-CoA:orthophosphate acetyltransferase (EC 2.3.1.8), no gene assigned.
- ADP + Acetylphosphate → ATP + Acetate + H+ in the cytosol. ATP:acetate phosphotransferase (EC 2.7.2.1, 2.7.2.15), no gene assigned.

superoxide radicals degradation
- 2 O2- → O2 + H2O2 in the cytosol. Superoxide:superoxide oxidoreductase (EC 1.15.1.1), no gene assigned.

D-Alanine metabolism
- L-Alanine ⇌ D-Alanine in the cytosol. L-Alanine racemase (EC 5.1.1.1), no gene assigned.
- ATP + 2 D-Alanine → ADP + Phosphate + H+ + Ala-Ala in the cytosol. D-AlanineD-Alanine ligase (ADP-forming) (EC 6.3.2.4), no gene assigned.

Synthesis and degradation of ketone bodies
- HMG-CoA ⇌ Acetyl-CoA + Acetoacetate in the cytosol. (S)-3-Hydroxy-3-methylglutaryl-CoA acetoacetate-lyase (EC 4.1.3.4), no gene assigned.
- Succinyl-CoA + Acetoacetate ⇌ Succinate + Acetoacetyl-CoA in the cytosol. Succinyl-CoA:3-oxo-acid CoA-transferase (EC 2.8.3.5), no gene assigned.

superpathway of chorismate metabolism
- H2O + GTP → Formate + H+ + 7,8-Dihydroneopterin 3'-triphosphate in the cytosol. GTP 7,8-8,9-dihydrolase (EC 3.5.4.16), no gene assigned.

beta-Alanine metabolism
- H2O + NAD + 3-Aminopropanal → NADH + 2 H+ + beta-Alanine in the cytosol. beta-Aminopropion aldehyde:NAD+ oxidoreductase (EC 1.2.1.3), no gene assigned.

Carbon fixation in photosynthetic organisms
- D-fructose-6-phosphate + Glyceraldehyde3-phosphate ⇌ D-Xylulose5-phosphate + D-Erythrose4-phosphate in the cytosol. D-Fructose 6-phosphate:D-glyceraldehyde-3-phosphate glycolaldehyde (EC 2.2.1.1), no gene assigned.
- Sedoheptulose 1,7-bisphosphate ⇌ Glycerone-phosphate + D-Erythrose4-phosphate in the cytosol. Sedoheptulose 1,7-bisphosphate D-glyceraldehyde-3-phosphate-lyase (EC 4.1.2.13), no gene assigned.

Biotin metabolism
- PPi + Biotinyl-5-AMP → ATP + H+ + BIOT in the cytosol. Biotin:CoA ligase (AMP-forming) (EC 6.2.1.11, 6.3.4.9, 6.3.4.10, 6.3.4.11, 6.3.4.15), no gene assigned.
- Biotinyl-5-AMP + Apo-[carboxylase] → AMP + Holo-[carboxylase] in the cytosol. Biotinyl-5'-AMP:apo-[carboxylase] ligase (AMP-forming) (EC 6.3.4.9, 6.3.4.10, 6.3.4.11, 6.3.4.15), no gene assigned.

Fatty acid elongation
- CoA + 3-Oxohexanoyl-CoA → Acetyl-CoA + Butyryl-CoA in the cytosol. Acetyl-CoA:acetyl-CoA C-acetyltransferase (EC 2.3.1.9, 2.3.1.16), no gene assigned.

Inositol phosphate metabolism
- H2O + Inositol 1-phosphate → Phosphate + H+ + L-Inositol in the cytosol. myo-Inositol 1-phosphate phosphahydrolase (EC 3.1.3.25), no gene assigned.
- H2O + Inositol 4-phosphate → Phosphate + H+ + L-Inositol in the cytosol. myo-Inositol 4-phosphate phosphahydrolase (EC 3.1.3.25), no gene assigned.

Aminobenzoate degradation
- H2O + Benzoyl phosphate → Phosphate + 2 H+ + Benzoate in the cytosol. Benzoyl phosphate phosphohydrolase (EC 3.6.1.7), no gene assigned.
- 2 H2O + Cyanobenzene ⇌ NH3 + Benzoate in the cytosol. Nitrile aminohydrolase (EC 3.5.5.1), no gene assigned.

succinoglycan biosynthesis
- UDP-galactose + Undecaprenylphosphate ⇌ UMP + alpha-D-Galactosyl-diphosphoundecaprenol in the cytosol. UDP galactose:undecaprenyl-phosphate galactose phosphotransferase (EC 2.7.8.6), no gene assigned.

sedoheptulose bisphosphate bypass
- ATP + Sedoheptulose7-phosphate → ADP + Sedoheptulose 1,7-bisphosphate in the cytosol. ATP:Sedoheptulose 7-phosphate 1-phosphotransferase (EC 2.7.1.11), no gene assigned.

L-lysine biosynthesis I
- Pyruvate + L-Aspartate4-semialdehyde → 2 H2O + H+ + Dihydrodipicolinate in the cytosol. L-Aspartate-4-semialdehyde hydro-lyase (adding pyruvate and (EC 4.2.1.52), no gene assigned.

C5-Branched dibasic acid metabolism
- Succinyl-CoA + Itaconate ⇌ Succinate + Itaconyl-CoA in the cytosol. Succinyl-CoA:citramalate CoA-transferase (EC 2.8.3.7), no gene assigned.

glycocholate metabolism (bacteria)
- NADH + H+ + 3alpha,12alpha-Dihydroxy-7-oxo-5beta-cholanate → NAD + Cholate in the cytosol. 3alpha,7alpha,12alpha-Trihydroxy-5beta-cholanate:NAD+ (EC 1.1.1.159), no gene assigned.

Ascorbate and aldarate metabolism
- 2 H2O + NAD + Glucurone → NADH + 3 H+ + D-Glucarate in the cytosol. D-Glucuronolactone:NAD+ oxidoreductase (EC 1.2.1.3), no gene assigned.
- H2O + L-Galactose 1-phosphate → Phosphate + H+ + L-Galactose in the cytosol. rxn07489 (EC 3.1.3.-), no gene assigned.

superpathway of seleno-compound metabolism
- O-Acetyl-L-serine + Selenide ⇌ Acetate + H+ + Selenocysteine in the cytosol. O3-Acetyl-L-serine acetate-lyase (adding hydrogen sulfide) (EC 2.5.1.47), no gene assigned.

Phosphonate and phosphinate metabolism
- H+ + 3-Phosphonopyruvate → CO2 + Phosphonoacetaldehyde in the cytosol. 3-phosphonopyruvate carboxy-lyase (EC 4.1.1.82), no gene assigned.
- Pyruvate + Ciliatine ⇌ L-Alanine + Phosphonoacetaldehyde in the cytosol. (2-Aminoethyl)phosphonate:pyruvate aminotransferase (EC 2.6.1.37), no gene assigned.

D-Arginine and D-ornithine metabolism
- H2O + NADP + 2,4-Diaminopentanoate ⇌ NADPH + NH3 + H+ + 2-Amino-4-oxopentanoate in the cytosol. D-threo-2,4-diaminopentanoate:NADP+ oxidoreductase(phosphorylating) (EC 1.2.1.12, 1.4.1.12), no gene assigned.

lactose degradation II
- H2O + 3-Ketolactose → beta-D-Glucose + 3-Keto-beta-D-galactose in the cytosol. 3-Ketolactose galactohydrolase (EC 3.2.1.23), no gene assigned.

Phenylpropanoid biosynthesis
- H2O + beta-D-Glucosyl-2-coumarinate → D-Glucose + 2-Coumarinate in the cytosol. beta-D-Glucosyl-2-coumarinate glucohydrolase (EC 3.2.1.21), no gene assigned.
- S-Adenosyl-L-methionine + 5-Hydroxyferuloyl-CoA ⇌ S-Adenosyl-homocysteine + H+ + Sinapoyl-CoA in the cytosol. S-adenosyl-L-methionine:caffeoyl-CoA 3-O-methyltransferase (EC 2.1.1.104), no gene assigned.

poly(ribitol phosphate) wall teichoic acid biosynthesis I (B. subtilis)
- UDP-N-acetyl-D-mannosamine + Undecaprenyl diphospho N-acetyl-glucosamine ⇌ UDP + N-Acetyl-beta-D-mannosaminyl-1,4-N-acetyl-D- glucosaminyldiphosphoundecaprenol in the cytosol. UDP-N-acetyl-D-mannosamine:N-acetyl-beta-D- (EC 2.4.1.187), no gene assigned.

acetyl-CoA fermentation to butanoate II
- NADPH + H+ + Acetoacetyl-CoA → NADP + 3-Hydroxybutanoyl-CoA in the cytosol. (S)-3-Hydroxybutanoyl-CoA:NADP+ oxidoreductase (EC 1.1.1.157), no gene assigned.

Limonene and pinene degradation
- H2O + NAD + Perillaldehyde → NADH + 2 H+ + Perillic acid in the cytosol. Aldehyde:NAD+ oxidoreductase (EC 1.2.1.3), no gene assigned.

Biosynthesis of ansamycins
- ribose-5-phosphate + Aminofructose 6-phosphate → Sedoheptulose7-phosphate + Iminoerythrose 4-phosphate in the cytosol. sedoheptulose-7-phosphate:D-glyceraldehyde-3-phosphate (EC 2.2.1.1), no gene assigned.

Naphthalene degradation
- NADH + H+ + 1-Naphthaldehyde → NAD + 1-Naphthalenemethanol in the cytosol. alcohol:NAD+ oxidoreductase (EC 1.1.1.1), no gene assigned.
- NADH + H+ + 2-Naphthaldehyde → NAD + (2-Naphthyl)methanol in the cytosol. alcohol:NAD+ oxidoreductase (EC 1.1.1.1), no gene assigned.

Metabolism of xenobiotics by cytochrome P450
- NAD + Chloral hydrate → NADH + 2 H+ + Trichloroacetate in the cytosol. Chloral:NAD(P)+ oxidoreductase (EC 1.2.1.5), no gene assigned.

adenosylcobalamin biosynthesis II (aerobic)
- S-Adenosyl-homocysteine + H+ + Precorrin 2 → S-Adenosyl-L-methionine + Precorrin 1 in the cytosol. S-adenosyl-L-methionine:precorrin-1 C-methyltransferase (EC 2.1.1.107), no gene assigned.
- S-Adenosyl-homocysteine + H+ + Precorrin 1 → S-Adenosyl-L-methionine + UroporphyrinogenIII in the cytosol. S-adenosyl-L-methionine:uroporphyrinogen-III C-methyltransferase (EC 2.1.1.107), no gene assigned.

glycine betaine biosynthesis IV (from glycine)
- S-Adenosyl-L-methionine + Sarcosine → S-Adenosyl-homocysteine + H+ + Dimethylglycine in the cytosol. S-adenosyl-L-methionine:sarcosine N-methyltransferase (EC 2.1.1.156, 2.1.1.157), no gene assigned.

tetrahydropteridine recycling
- NAD + Tetrahydropteridine → NADH + H+ + Dihydropteridine in the cytosol. 5,6,7,8-tetrahydropteridine:NADH+ oxidoreductase (EC 1.5.1.34), no gene assigned.
- NADP + Tetrahydropteridine → NADPH + H+ + Dihydropteridine in the cytosol. 5,6,7,8-tetrahydropteridine:NADPH+ oxidoreductase (EC 1.5.1.34), no gene assigned.

long-chain fatty acid activation
- ATP + CoA + H+ + Myristic acid → PPi + AMP + Myristoyl-CoA in the cytosol. fatty-acid--CoA ligase (tetradecanoate) (EC 6.2.1.3), no gene assigned.

hydrogen oxidation II (aerobic, NAD)
- NAD + H2 → NADH + H+ in the cytosol. Hydrogen:NAD+ oxidoreductase (EC 1.12.1.2), no gene assigned.

Ether lipid metabolism
- Acyl-CoA + 1-Alkyl-sn-glycero-3-phosphate → CoA + 2-Acyl-1-alkyl-sn-glycero-3-phosphate in the cytosol. Acetyl-CoA:1-alkyl-sn-glycero-3-phosphate 2-O-acetyltransferase (EC 2.3.1.51), no gene assigned.

Lipopolysaccharide biosynthesis
- UDP-N-acetylglucosamine + HMA → UDP-3-O-(beta-hydroxymyristoyl)-N-acetylglucosamine + ACP in the cytosol. (R)-3-Hydroxytetradecanoly-[acyl-carrier-protein]:UDP-N-acetyl- (EC 2.3.1.129), no gene assigned.

Glycosphingolipid biosynthesis - ganglio series
- H2O + GM2 → N-Acetyl-D-chondrosamine + GM3 in the cytosol. N-Acetyl-D-galactosaminyl-(N-acetylneuraminyl)-D-galactosyl-D- (EC 3.2.1.52), no gene assigned.

Penicillin and cephalosporin biosynthesis
- H2O + Penam → H+ + Penicilloic acid in the cytosol. Penicillin hydrolase (EC 3.5.2.6), no gene assigned.

hydrogen oxidation III (anaerobic, NADP)
- NADP + H2 → NADPH + H+ in the cytosol. hydrogen:NADP+ oxidoreductase (EC 1.12.1.2), no gene assigned.

UREA CYCLE
- 2 ATP + NH3 + H2CO3 → 2 ADP + Phosphate + H+ + Carbamoylphosphate in the cytosol. rxn07456 (EC 6.3.5.5), no gene assigned.

vancomycin resistance I
- H2O + Ala-Ala ⇌ 2 D-Alanine in the cytosol. D-Ala-D-Ala dipeptidase (EC 3.4.13.22, 3.4.17.14), no gene assigned.

Biosynthesis of unsaturated fatty acids
- NADPH + H+ + 3-Oxostearoyl-CoA → NADP + 3-Hydroxystearoyl-CoA in the cytosol. rxn07573 (EC 1.1.1.-), no gene assigned.

Styrene degradation
- NH3 + PACT → 2 H2O + H+ + Benzyl cyanide in the cytosol. phenylacetonitrile aminohydrolase (EC 3.5.5.1), no gene assigned.

enterobacterial common antigen biosynthesis
- UDP-N-acetylglucosamine + Undecaprenylphosphate ⇌ UMP + Undecaprenyl diphospho N-acetyl-glucosamine in the cytosol. UDP-N-acetylglucosamine:undecaprenylphosphate N-acetylglucosamine -1-phosphate transferase (EC 2.7.8.33), no gene assigned.

superpathway of fatty acid biosynthesis II (plant)
- NADH + H+ + (2E)-Hexadecenoyl-[acp] → NAD + Palmitoyl-ACP in the cytosol. enoyl-[acyl-carrier-protein] reductase (NADH) (n-C16:0) (EC 1.3.1.9), no gene assigned.

palmitate biosynthesis I (animals and fungi)
- NADPH + H+ + (2E)-Hexadecenoyl-[acp] → NADP + Palmitoyl-ACP in the cytosol. enoyl-[acyl-carrier-protein] reductase (NADPH) (n-C16:0) (EC 1.3.1.10), no gene assigned.

superpathway of branched chain amino acid biosynthesis
- NADPH + H+ + 2-Aceto-2-hydroxybutanoate → NADP + 2,3-Dihydroxy-3-methylvalerate in the cytosol. ketol-acid reductoisomerase (2-Acetolactate) (EC 1.1.1.86), no gene assigned.

superpathway of methylglyoxal degradation
- D-Lactate + Ubiquinone-8 → Pyruvate + Ubiquinol-8 in the cytosol. D-lactate dehydrogenase (EC 1.1.2.4), no gene assigned.

spermine and spermidine degradation I
- Acetyl-CoA + Spermidine → CoA + H+ + N1-Acetylspermidine in the cytosol. Spermidine acetyltransferase (EC 2.3.1.57), no gene assigned.

superpathway of phospholipid biosynthesis I (bacteria)
- Glycerol-3-phosphate + strcoa → CoA + 1-octadecanoyl-sn-glycerol 3-phosphate in the cytosol. stearoyl-glycerol-3-phosphate O-acyltransferase (EC 2.3.1.15), no gene assigned.

sulfide oxidation III (persulfide dioxygenase)
- H2O + O2 + S-Sulfanylglutathione → GSH + Sulfite in the cytosol. S-sulfanylglutathione:oxygen oxidoreductase (EC 1.13.11.18), no gene assigned.

ketogluconate metabolism
- NADP + L-Sorbosonate ⇌ NADPH + H+ + 2,5-diketo-D-gluconate in the cytosol. 2-dehydro-L-idonate:NADP+ 5-oxidoreductase (EC 1.1.1.274), no gene assigned.

ATP biosynthesis
- ADP [cytosol] + Phosphate [cytosol] + 4 H+ [extracellularC] → H2O [cytosol] + ATP [cytosol] + 3 H+ [cytosol]. ATP synthase (four protons for one ATP) (periplasm) (EC 3.6.3.14, 7.1.2.2), no gene assigned.

L-leucine degradation I
- ADP + Phosphate + Isovaleryl-CoA → ATP + CoA + Isovaleric acid in the cytosol. 4-Methyl-2-oxopentanoate:NAD+ oxidoreductase (EC 1.2.1.25), no gene assigned.